Lactobacillus rossiae DSM 15814 (Tjmoutinho/Lactobacillus): Histidine metabolism
Organism: Furfurilactobacillus rossiae DSM 15814
5 reactions and 5 genes.
The model file names no subsystems; reactions are grouped by the subsystem or pathway that their identifiers have in BiGG, VMH, KEGG or MetaCyc, so a group may be only a fragment of its pathway.

reaction | equation | compartment | EC | gene rule | PMID
rxn02160_c: L-Histidinol-phosphate phosphohydrolase | H2O + L-histidinol-phosphate -> Phosphate + L-Histidinol | cytosol | 3.1.3.15 | 1114972_._6_._peg_._2603 | -
rxn02942_c: rxn02942 | N-Formimino-L-aspartate <-> H2O + Imidazolone acetate | cytosol | 3.5.2.- | 1114972_._6_._peg_._1915 | -
rxn00376_c: N-Formyl-L-aspartate amidohydrolase | H2O + N-Formyl-L-aspartate <-> L-Aspartate + Formate | cytosol | 3.5.1.15, 3.5.1.8 | 1114972_._6_._peg_._2039 | -
rxn01639_c: N-Formimino-L-glutamate formiminohydrolase | L-Glutamate + Formamide -> H2O + N-Formimino-L-glutamate | cytosol | 3.5.3.8 | 1114972_._6_._peg_._1125 | -
rxn01641_c: 5-Formiminotetrahydrofolate:L-glutamate N-formiminotransferase | L-Glutamate + 5-Formiminotetrahydrofolate <-> Tetrahydrofolate + N-Formimino-L-glutamate | cytosol | 2.1.2.5 | 1114972_._6_._peg_._333 | -

Genes: 1114972_._6_._peg_._2603, 1114972_._6_._peg_._1915, 1114972_._6_._peg_._2039, 1114972_._6_._peg_._1125, 1114972_._6_._peg_._333